One subsystem of AGORA2 Bacteroides fragilis CL05T00C42, a genome-scale metabolic model of Bacteroides fragilis CL05T00C42, version 2.01: 13 reactions and 18 genes.

1. 4-amino-5-hydroxymethyl-2-methylpyrimidine synthetase
   5-amino-1-(5-phospho-D-ribosyl)imidazole + H2O → 4-Amino-5-hydroxymethyl-2-methylpyrimidine + glycolaldehyde + 0.5 O2 + phosphate  (cytosol)
   Genes: HMPREF1079_RS03305

2. hydroxymethylpyrimidine kinase (ATP), EC 2.7.1.49
   4-Amino-5-hydroxymethyl-2-methylpyrimidine + ATP → 4-Amino-2-methyl-5-phosphomethylpyrimidine + ADP + H+  (cytosol)
   Genes: HMPREF1079_RS04280

3. phosphomethylpyrimidine kinase, EC 2.7.4.7
   4-Amino-2-methyl-5-phosphomethylpyrimidine + ATP → 2-Methyl-4-amino-5-hydroxymethylpyrimidine diphosphate + ADP  (cytosol)
   Genes: 997880.3.3826_18.peg

4. thiamine-phosphate diphosphorylase, EC 2.5.1.3
   2-Methyl-4-amino-5-hydroxymethylpyrimidine diphosphate + 4-Methyl-5-(2-phosphoethyl)-thiazole + H+ → Diphosphate + Thiamin monophosphate  (cytosol)
   Genes: HMPREF1079_RS03315

5. thiamine-phosphate kinase, EC 2.7.4.16
   ATP + Thiamin monophosphate → ADP + Thiamine diphosphate  (cytosol)
   Genes: HMPREF1079_RS07830

6. Thiamine-phosphate diphosphorylase
   2-Methyl-4-amino-5-hydroxymethylpyrimidine diphosphate + 4-Methyl-5-[2-(phosphonooxy)ethyl]-1,3-thiazole-2-carboxylate + 2 H+ ⇌ CO2 + Diphosphate + Thiamin monophosphate  (cytosol)
   Genes: 997880.3.4320_5.peg

7. 4-amino-2-methyl-5-phosphomethylpyrimidine synthetase
   5-amino-1-(5-phospho-D-ribosyl)imidazole + H2O + NAD+ → 4-Amino-2-methyl-5-phosphomethylpyrimidine + 2 Formate + 3 H+ + NADH  (cytosol)

8. 4-amino-2-methyl-5-phosphomethylpyrimidine synthetase
   5-amino-1-(5-phospho-D-ribosyl)imidazole + S-Adenosyl-L-methionine → 4-Amino-2-methyl-5-phosphomethylpyrimidine + carbon monoxide + 5-Deoxyadenosine + Formate + 2 H+ + L-methionine  (cytosol)
   Genes: 997880.3.4322_16.peg

9. Thiazole synthase
   1-deoxy-D-xylulose 5-phosphate + Iminoglycine + Thiocarboxy-[ThiS protein] ⇌ 2-[(2R,5Z)-2-Carboxy-4-methylthiazol-5(2H)-ylidene]ethyl phosphate + 2 H2O + H+ + [ThiS protein]  (cytosol)
   Genes: 997880.3.4321.peg

10. thiazole phosphate synthesis
   ATP + L-cysteine + 1-deoxy-D-xylulose 5-phosphate + L-tyrosine → 4-Hydroxy-benzyl alcohol + 4-Methyl-5-(2-phosphoethyl)-thiazole + L-alanine + AMP + CO2 + H2O + H+ + Diphosphate  (cytosol)
   Genes: unknown gene and HMPREF1079_RS03290 and HMPREF1079_RS03310 and WP_005801891.1 and HMPREF1079_RS0121905 and unknown gene

11. Thiamin Pyrophosphokinase (Ec 2.7.6.2)
   ATP + Thiamin → AMP + H+ + Thiamine diphosphate  (cytosol)
   Genes: HMPREF1079_RS13990

12. thiaminase, EC 3.5.99.2
   H2O + Thiamin → 4-Amino-5-hydroxymethyl-2-methylpyrimidine + 4-Methyl-5-(2-hydroxyethyl)-thiazole + H+  (cytosol)
   Genes: WP_005775719.1 or HMPREF1079_RS15680 or HMPREF1079_RS06230 or WP_005788942.1

13. hydroxyethylthiazole kinase, EC 2.7.1.50
   4-Methyl-5-(2-hydroxyethyl)-thiazole + ATP → 4-Methyl-5-(2-phosphoethyl)-thiazole + ADP + H+  (cytosol)
   Genes: HMPREF1079_RS02635

Genes: HMPREF1079_RS03305, 997880.3.4322_16.peg, 997880.3.4321.peg, HMPREF1079_RS02635, HMPREF1079_RS04280, 997880.3.3826_18.peg, HMPREF1079_RS03290, HMPREF1079_RS03310, WP_005801891.1, HMPREF1079_RS0121905, HMPREF1079_RS13990, WP_005775719.1, HMPREF1079_RS15680, HMPREF1079_RS06230, WP_005788942.1, HMPREF1079_RS07830, HMPREF1079_RS03315, 997880.3.4320_5.peg

Subsystem: Thiamine metabolism